One subsystem of AGORA2 Escherichia coli KTE75, a genome-scale metabolic model of Escherichia coli KTE75, version 2.01: 3 reactions and 10 genes.

1. Superoxide Dismutase, EC 1.15.1.1
   2 H+ + 2 superoxide → Hydrogen peroxide + O2  (cytosol)
   Genes: A1UM_RS12135 or (WP_000007283.1 or A1UM_RS02700) or A1UM_RS02750 or WP_001297064.1 or WP_001298528.1
   KEGG R00275; MetaNetX MNXR104498

2. hydrogen peroxide reductase (thioredoxin), EC 1.11.1.7
   Hydrogen peroxide + Reduced thioredoxin → 2 H2O + Oxidized thioredoxin  (cytosol)
   Genes: A1UM_RS12800 or WP_001562139.1
   MetaNetX MNXR84323

3. Hydrogen-Peroxide:Hydrogen-Peroxide Oxidoreductase Ec:1.11.1.6
   2 Hydrogen peroxide → 2 H2O + O2  (cytosol)
   Genes: (A1UM_RS02335 or A1UM_RS11945) or (A1UM_RS11945 or A1UM_RS02335)
   MetaNetX MNXR1045

Subsystem: ROS detoxification